One subsystem of ecModel_batch (SysBioChalmers/EnzymeConstrained_humanModels), a genome-scale metabolic model of Homo sapiens: 47 reactions and 11 genes.

1. (No1)
   3-oxo-10(R)-hydroxy-octadeca-(6E,8E,12Z)-trienoate [mitochondria] + CoA [mitochondria] + 1.8769e-05 prot_P40939 [extracellular] + 1.8769e-05 prot_P42765 [extracellular] + 1.8769e-05 prot_P55084 [extracellular] → 8(R)-hydroxy-hexadeca-(4E,6E,10Z)-trienoate [mitochondria] + acetyl-CoA [mitochondria]
   Genes: HADHA and HADHB and ACAA2

2. (arm)
   8(R)-hydroxy-hexadeca-(4E,6E,10Z)-trienoate + O2 → pmet_HMR_1175  (mitochondria)
   Genes: ACOX3 or ACOX1

3. (No1)
   12.8601 prot_O15254 [extracellular] + pmet_HMR_1175 [mitochondria] → 8(R)-hydroxy-hexadeca-(2E,4E,6E,10Z)-tetraenoate [mitochondria] + H2O2 [mitochondria]
   Genes: ACOX3

4. (arm)
   8(R)-hydroxy-hexadeca-(2E,4E,6E,10Z)-tetraenoate + H+ + NADPH → pmet_HMR_1176  (mitochondria)
   Genes: DECR1 or DECR2

5. (No1)
   2.924e-05 prot_Q16698 [extracellular] + pmet_HMR_1176 [mitochondria] → 8(R)-hydroxy-hexadeca-(2E,6E,10Z)-trienoate [mitochondria] + NADP+ [mitochondria]
   Genes: DECR1

6. (No1)
   8(R)-hydroxy-hexadeca-(2E,6E,10Z)-trienoate [mitochondria] + H2O [mitochondria] + 4.9017e-08 prot_P30084 [extracellular] + 4.9017e-08 prot_P40939 [extracellular] + 4.9017e-08 prot_Q08426 [extracellular] → 3(S),8(R)-dihydroxy-(6E,10Z)-hexadecadienoate [mitochondria]
   Genes: HADHA and EHHADH and ECHS1

7. (No1)
   3(S),8(R)-dihydroxy-(6E,10Z)-hexadecadienoate [mitochondria] + NAD+ [mitochondria] + 1.5288e-07 prot_P40939 [extracellular] + 1.5288e-07 prot_Q16836 [extracellular] + 1.5288e-07 prot_Q99714 [extracellular] → 3-oxo-8(R)-hydroxy-hexadeca-(6E,10Z)-dienoate [mitochondria] + H+ [mitochondria] + NADH [mitochondria]
   Genes: HSD17B10 and HADHA and HADH

8. (No1)
   3-oxo-8(R)-hydroxy-hexadeca-(6E,10Z)-dienoate [mitochondria] + CoA [mitochondria] + 1.8769e-05 prot_P40939 [extracellular] + 1.8769e-05 prot_P42765 [extracellular] + 1.8769e-05 prot_P55084 [extracellular] → 6(R)-hydroxy-tetradeca-(4E,8Z)-dienoate [mitochondria] + acetyl-CoA [mitochondria]
   Genes: HADHA and HADHB and ACAA2

9. (arm)
   6(R)-hydroxy-tetradeca-(4E,8Z)-dienoate + O2 → pmet_HMR_1180  (mitochondria)
   Genes: ACOX3 or ACOX1

10. (No1)
   12.8601 prot_O15254 [extracellular] + pmet_HMR_1180 [mitochondria] → 6(R)-hydroxy-tetradeca-(2E,4E,8Z)-trienoate [mitochondria] + H2O2 [mitochondria]
   Genes: ACOX3

11. (arm)
   6(R)-hydroxy-tetradeca-(2E,4E,8Z)-trienoate + H+ + NADPH → pmet_HMR_1181  (mitochondria)
   Genes: DECR1 or DECR2

12. (No1)
   2.924e-05 prot_Q16698 [extracellular] + pmet_HMR_1181 [mitochondria] → 6(R)-hydroxy-tetradeca-(2E,8Z)-dienoate [mitochondria] + NADP+ [mitochondria]
   Genes: DECR1

13. (No1)
   6(R)-hydroxy-tetradeca-(2E,8Z)-dienoate [mitochondria] + H2O [mitochondria] + 4.9017e-08 prot_P30084 [extracellular] + 4.9017e-08 prot_P40939 [extracellular] + 4.9017e-08 prot_Q08426 [extracellular] → 3(S),6(R)-dihydroxy-tetradec-(8Z)-enoate [mitochondria]
   Genes: HADHA and EHHADH and ECHS1

14. (No1)
   3(S),6(R)-dihydroxy-tetradec-(8Z)-enoate [mitochondria] + NAD+ [mitochondria] + 1.5288e-07 prot_P40939 [extracellular] + 1.5288e-07 prot_Q16836 [extracellular] + 1.5288e-07 prot_Q99714 [extracellular] → 3-oxo-6(R)-hydroxy-tetradec-8-cis-enoate [mitochondria] + H+ [mitochondria] + NADH [mitochondria]
   Genes: HSD17B10 and HADHA and HADH

15. (No1)
   3-oxo-6(R)-hydroxy-tetradec-8-cis-enoate [mitochondria] + CoA [mitochondria] + 1.8769e-05 prot_P40939 [extracellular] + 1.8769e-05 prot_P42765 [extracellular] + 1.8769e-05 prot_P55084 [extracellular] → 4(R)-hydroxy-dodec-(6Z)-enoate [mitochondria] + acetyl-CoA [mitochondria]
   Genes: HADHA and HADHB and ACAA2

16. (reversible) (No1)
   6(S)-hydroxy-tetradeca-(4E,8Z)-dienoate [mitochondria] + acetyl-CoA [mitochondria] + 0.00019841 prot_P40939 [extracellular] + 0.00019841 prot_P42765 [extracellular] + 0.00019841 prot_P55084 [extracellular] → 3-oxo-8(S)-hydroxy-hexadeca-(6E,10Z)-dienoate [mitochondria] + CoA [mitochondria]
   Genes: HADHA and HADHB and ACAA2

17. (No1)
   3-oxo-8(S)-hydroxy-hexadeca-(6E,10Z)-dienoate [mitochondria] + CoA [mitochondria] + 1.8769e-05 prot_P40939 [extracellular] + 1.8769e-05 prot_P42765 [extracellular] + 1.8769e-05 prot_P55084 [extracellular] → 6(S)-hydroxy-tetradeca-(4E,8Z)-dienoate [mitochondria] + acetyl-CoA [mitochondria]
   Genes: HADHA and HADHB and ACAA2

18. (arm)
   6(S)-hydroxy-tetradeca-(4E,8Z)-dienoate + O2 → pmet_HMR_1223  (mitochondria)
   Genes: ACOX3 or ACOX1

19. (No1)
   12.8601 prot_O15254 [extracellular] + pmet_HMR_1223 [mitochondria] → 6(S)-hydroxy-tetradeca-(2E,4E,8Z)-trienoate [mitochondria] + H2O2 [mitochondria]
   Genes: ACOX3

20. (arm)
   6(S)-hydroxy-tetradeca-(2E,4E,8Z)-trienoate + H+ + NADPH → pmet_HMR_1222  (mitochondria)
   Genes: DECR1 or DECR2

21. (No1)
   2.924e-05 prot_Q16698 [extracellular] + pmet_HMR_1222 [mitochondria] → 6(S)-hydroxy-tetradeca-(2E,8Z)-dienoate [mitochondria] + NADP+ [mitochondria]
   Genes: DECR1

22. (No1)
   6(S)-hydroxy-tetradeca-(2E,8Z)-dienoate [mitochondria] + H2O [mitochondria] + 4.9017e-08 prot_P30084 [extracellular] + 4.9017e-08 prot_P40939 [extracellular] + 4.9017e-08 prot_Q08426 [extracellular] → 3(S),6(S)-dihydroxy-tetradec-(8Z)-enoate [mitochondria]
   Genes: HADHA and EHHADH and ECHS1

23. (No1)
   3(S),6(S)-dihydroxy-tetradec-(8Z)-enoate [mitochondria] + NAD+ [mitochondria] + 1.5288e-07 prot_P40939 [extracellular] + 1.5288e-07 prot_Q16836 [extracellular] + 1.5288e-07 prot_Q99714 [extracellular] → 3-oxo-6(S)-hydroxy-tetradec-(8Z)-enoate [mitochondria] + H+ [mitochondria] + NADH [mitochondria]
   Genes: HSD17B10 and HADHA and HADH

24. (No1)
   3-oxo-6(S)-hydroxy-tetradec-(8Z)-enoate [mitochondria] + CoA [mitochondria] + 1.8769e-05 prot_P40939 [extracellular] + 1.8769e-05 prot_P42765 [extracellular] + 1.8769e-05 prot_P55084 [extracellular] → 4(S)-hydroxy-dodec-(6Z)-enoate [mitochondria] + acetyl-CoA [mitochondria]
   Genes: HADHA and HADHB and ACAA2

25. (reversible) (arm)
   6(S)-hydroxy-tetradeca-(2E,8Z)-dienoate + NADP+ → pmet_HMR_1222_REV  (mitochondria)
   Genes: DECR1 or DECR2

26. (reversible) (No1)
   6.4094e-05 prot_Q16698 [extracellular] + pmet_HMR_1222_REV [mitochondria] → 6(S)-hydroxy-tetradeca-(2E,4E,8Z)-trienoate [mitochondria] + H+ [mitochondria] + NADPH [mitochondria]
   Genes: DECR1

27. (reversible) (No2)
   6.4094e-05 prot_Q9NUI1 [extracellular] + pmet_HMR_1222_REV [mitochondria] → 6(S)-hydroxy-tetradeca-(2E,4E,8Z)-trienoate [mitochondria] + H+ [mitochondria] + NADPH [mitochondria]
   Genes: DECR2

28. (No2)
   2.924e-05 prot_Q9NUI1 [extracellular] + pmet_HMR_1222 [mitochondria] → 6(S)-hydroxy-tetradeca-(2E,8Z)-dienoate [mitochondria] + NADP+ [mitochondria]
   Genes: DECR2

29. (No2)
   12.8601 prot_Q15067 [extracellular] + pmet_HMR_1223 [mitochondria] → 6(S)-hydroxy-tetradeca-(2E,4E,8Z)-trienoate [mitochondria] + H2O2 [mitochondria]
   Genes: ACOX1

30. (reversible) (No1)
   3-oxo-8(S)-hydroxy-hexadeca-(6E,10Z)-dienoate [mitochondria] + H+ [mitochondria] + NADH [mitochondria] + 5.4466e-07 prot_P40939 [extracellular] + 5.4466e-07 prot_Q16836 [extracellular] + 5.4466e-07 prot_Q99714 [extracellular] → 3(S),8(S)-dihydroxy-(6E,10Z)-hexadecadienoate [mitochondria] + NAD+ [mitochondria]
   Genes: HSD17B10 and HADHA and HADH

31. (No1)
   3(S),8(S)-dihydroxy-(6E,10Z)-hexadecadienoate [mitochondria] + 4.9017e-08 prot_P30084 [extracellular] + 4.9017e-08 prot_P40939 [extracellular] + 4.9017e-08 prot_Q08426 [extracellular] → 8(S)-hydroxy-hexadeca-(2E,6E,10Z)-trienoate [mitochondria] + H2O [mitochondria]
   Genes: HADHA and EHHADH and ECHS1

32. (reversible) (No1)
   8(S)-hydroxy-hexadeca-(2E,6E,10Z)-trienoate [mitochondria] + H2O [mitochondria] + 4.9017e-08 prot_P30084 [extracellular] + 4.9017e-08 prot_P40939 [extracellular] + 4.9017e-08 prot_Q08426 [extracellular] → 3(S),8(S)-dihydroxy-(6E,10Z)-hexadecadienoate [mitochondria]
   Genes: HADHA and EHHADH and ECHS1

33. (No1)
   3(S),8(S)-dihydroxy-(6E,10Z)-hexadecadienoate [mitochondria] + NAD+ [mitochondria] + 1.5288e-07 prot_P40939 [extracellular] + 1.5288e-07 prot_Q16836 [extracellular] + 1.5288e-07 prot_Q99714 [extracellular] → 3-oxo-8(S)-hydroxy-hexadeca-(6E,10Z)-dienoate [mitochondria] + H+ [mitochondria] + NADH [mitochondria]
   Genes: HSD17B10 and HADHA and HADH

34. (reversible) (arm)
   6(R)-hydroxy-tetradeca-(2E,8Z)-dienoate + NADP+ → pmet_HMR_1181_REV  (mitochondria)
   Genes: DECR1 or DECR2

35. (reversible) (No1)
   6.4094e-05 prot_Q16698 [extracellular] + pmet_HMR_1181_REV [mitochondria] → 6(R)-hydroxy-tetradeca-(2E,4E,8Z)-trienoate [mitochondria] + H+ [mitochondria] + NADPH [mitochondria]
   Genes: DECR1

36. (reversible) (No2)
   6.4094e-05 prot_Q9NUI1 [extracellular] + pmet_HMR_1181_REV [mitochondria] → 6(R)-hydroxy-tetradeca-(2E,4E,8Z)-trienoate [mitochondria] + H+ [mitochondria] + NADPH [mitochondria]
   Genes: DECR2

37. (No2)
   2.924e-05 prot_Q9NUI1 [extracellular] + pmet_HMR_1181 [mitochondria] → 6(R)-hydroxy-tetradeca-(2E,8Z)-dienoate [mitochondria] + NADP+ [mitochondria]
   Genes: DECR2

38. (No2)
   12.8601 prot_Q15067 [extracellular] + pmet_HMR_1180 [mitochondria] → 6(R)-hydroxy-tetradeca-(2E,4E,8Z)-trienoate [mitochondria] + H2O2 [mitochondria]
   Genes: ACOX1

39. (No2)
   2.924e-05 prot_Q9NUI1 [extracellular] + pmet_HMR_1176 [mitochondria] → 8(R)-hydroxy-hexadeca-(2E,6E,10Z)-trienoate [mitochondria] + NADP+ [mitochondria]
   Genes: DECR2

40. (No2)
   12.8601 prot_Q15067 [extracellular] + pmet_HMR_1175 [mitochondria] → 8(R)-hydroxy-hexadeca-(2E,4E,6E,10Z)-tetraenoate [mitochondria] + H2O2 [mitochondria]
   Genes: ACOX1

41. (No1)
   3-oxo-10(S)-hydroxy-octadeca-(6E,8E,12Z)-trienoate [mitochondria] + CoA [mitochondria] + 1.8769e-05 prot_P40939 [extracellular] + 1.8769e-05 prot_P42765 [extracellular] + 1.8769e-05 prot_P55084 [extracellular] → 8(S)-hydroxy-hexadeca-(4E,6E,10Z)-trienoate [mitochondria] + acetyl-CoA [mitochondria]
   Genes: HADHA and HADHB and ACAA2

42. (arm)
   8(S)-hydroxy-hexadeca-(4E,6E,10Z)-trienoate + O2 → pmet_HMR_1217  (mitochondria)
   Genes: ACOX3 or ACOX1

43. (No1)
   12.8601 prot_O15254 [extracellular] + pmet_HMR_1217 [mitochondria] → 8(S)-hydroxy-hexadeca-(2E,4E,6E,10Z)-tetraenoate [mitochondria] + H2O2 [mitochondria]
   Genes: ACOX3

44. (arm)
   8(S)-hydroxy-hexadeca-(2E,4E,6E,10Z)-tetraenoate + H+ + NADPH → pmet_HMR_1218  (mitochondria)
   Genes: DECR1 or DECR2

45. (No1)
   2.924e-05 prot_Q16698 [extracellular] + pmet_HMR_1218 [mitochondria] → 8(S)-hydroxy-hexadeca-(2E,6E,10Z)-trienoate [mitochondria] + NADP+ [mitochondria]
   Genes: DECR1

46. (No2)
   2.924e-05 prot_Q9NUI1 [extracellular] + pmet_HMR_1218 [mitochondria] → 8(S)-hydroxy-hexadeca-(2E,6E,10Z)-trienoate [mitochondria] + NADP+ [mitochondria]
   Genes: DECR2

47. (No2)
   12.8601 prot_Q15067 [extracellular] + pmet_HMR_1217 [mitochondria] → 8(S)-hydroxy-hexadeca-(2E,4E,6E,10Z)-tetraenoate [mitochondria] + H2O2 [mitochondria]
   Genes: ACOX1

Subsystem: Beta oxidation of poly-unsaturated fatty acids (mitochondrial)